glycine betaine degradation III in an organism or community that the file does not name
Subsystem of filtered-Reactions.tbl (DriesClose/Validation-PaRMMoSaHN), a genome-scale metabolic model of an organism or community that the file does not name. It holds 5 reactions and 3 genes.

1. L-serine ammonia-lyase, EC 4.3.1.19, 4.2.1.16
   L-Serine => Pyruvate + NH3  (cytosol)
   Genes: MAHDIM_04865 and MAHDIM_04870

2. L-Serine hydro-lyase (deaminating), EC 4.3.1.17, 4.2.1.13
   L-Serine <=> H2O + Dehydroalanine  (cytosol)
   Genes: MAHDIM_04865 and MAHDIM_04870

3. 2-Aminoacrylate aminohydrolase, EC 4.3.1.17, 4.2.1.13
   H2O + Dehydroalanine => Pyruvate + NH3  (cytosol)
   Genes: MAHDIM_04865 and MAHDIM_04870

4. 5,10-Methylenetetrahydrofolate:glycine hydroxymethyltransferase, EC 2.1.2.1
   H2O + Glycine + 5-10-Methylenetetrahydrofolate <=> L-Serine + Tetrahydrofolate  (cytosol)
   Genes: MAHDIM_03505

5. 5,10-methylenetetrahydromethanopterin:glycine hydroxymethyltransferase, EC 2.1.2.1
   L-Serine + H4MPT => H2O + Glycine + 5,10-Methylenetetrahydromethanopterin  (cytosol)
   Genes: MAHDIM_03505 Closed in the default model.